A KEGG organism pathway
Organism: Candidatus Nasuia deltocephalinicola (Prokaryotes > Bacteria > Betaproteobacteria > Nasuia)
Derived from the reference map by orthology, which does not show that the pathway is active here.
Only part of this genome's gene assignments is listed here.

Reactions
  3'-Phosphoadenylyl sulfate => Sulfite. Thioredoxin + 3'-Phosphoadenylyl sulfate <=> Thioredoxin disulfide + Sulfite + Adenosine 3',5'-bisphosphate (R02021, EC 1.8.4.8). Catalysed by phosphoadenosine phosphosulfate reductase: cysH (NASALF_104).
  Sulfite => Hydrogen sulfide. Hydrogen sulfide + 3 NADP+ + 3 H2O <=> Sulfite + 3 NADPH + 3 H+ (R00858, EC 1.8.1.2). Catalysed by sulfite reductase (NADPH) hemoprotein beta-component: cysI (NASALF_106).

This pathway is Sulfur cycle - Candidatus Nasuia deltocephalinicola.
KEGG pathway ndl01320
Class: Pathway map
